One subsystem of AGORA2 Bacillus thuringiensis HD 771, a genome-scale metabolic model of Bacillus thuringiensis HD 771, version 2.01: 180 reactions and 129 genes.

reaction | equation | compartment | EC | gene rule | PMID
Demand for ATP, Cytosolic | ATP + H2O => ADP + H+ + phosphate | cytosol | - | - | -
DNA replication | => DNA replication | cytosol | - | (BTG_RS00745 or BTG_RS07980 or BTG_RS31485 or BTG_RS12750 or BTG_RS30285) and (BTG_RS29490 or BTG_RS25675) and (BTG_RS20660 or BTG_RS08765) and BTG_RS28745 and BTG_RS27190 and BTG_RS01340 and BTG_RS18885 and BTG_RS20580 and BTG_RS00085 and BTG_RS20465 and BTG_RS20400 and BTG_RS20560 and (BTG_RS18890 or BTG_RS00410 or BTG_RS15780) and BTG_RS20555 and BTG_RS01345 and BTG_RS30030 and (BTG_RS11435 or BTG_RS27330 or BTG_RS30945 or BTG_RS31615) and unknown gene and BTG_RS28750 and unknown gene and BTG_RS00010 and BTG_RS25550 and (BTG_RS31005 or BTG_RS20575 or BTG_RS06075 or BTG_RS30740) | -
Protein biosynthesis | => Protein biosynthesis | cytosol | - | BTG_RS21430 and BTG_RS19955 and BTG_RS20160 and (BTG_RS21270 or BTG_RS08735) and BTG_RS29750 and BTG_RS26535 and (BTG_RS02650 or BTG_RS14390) and BTG_RS19940 and (BTG_RS08705 or BTG_RS26735) and (BTG_RS07935 or BTG_RS25700) and BTG_RS26805 and BTG_RS25710 and BTG_RS25305 and BTG_RS20085 and BTG_RS18815 and BTG_RS19905 and BTG_RS19820 and BTG_RS19950 and BTG_RS20665 and BTG_RS30040 and (BTG_RS27465 or BTG_RS27040 or BTG_RS34410) and BTG_RS19935 and BTG_RS18820 and BTG_RS20035 and BTG_RS19930 and BTG_RS25780 and BTG_RS25775 and BTG_RS20365 and BTG_RS18825 and BTG_RS20230 and BTG_RS19860 and BTG_RS25770 and BTG_RS20655 and BTG_RS19915 and BTG_RS20010 and BTG_RS19965 and BTG_RS26210 and unknown gene and BTG_RS20680 and BTG_RS26730 and BTG_RS00115 and BTG_RS19990 and BTG_RS19960 and BTG_RS24880 and unknown gene and BTG_RS27195 and BTG_RS26525 and BTG_RS19925 and BTG_RS20040 and unknown gene and BTG_RS19895 and BTG_RS19985 and (BTG_RS29890 or BTG_RS08720) and BTG_RS19900 and BTG_RS20005 and BTG_RS27260 and BTG_RS00030 and BTG_RS00210 and BTG_RS19865 and BTG_RS19890 and BTG_RS00050 and BTG_RS19975 and BTG_RS20500 and BTG_RS19920 and BTG_RS19910 and BTG_RS25715 and BTG_RS20045 and BTG_RS19855 and BTG_RS19815 and BTG_RS19945 and BTG_RS20585 and BTG_RS30085 and BTG_RS19845 and BTG_RS19970 and BTG_RS19980 and (BTG_RS22910 or BTG_RS25280) and BTG_RS20095 | -
RNA transcription | => RNA transcription | cytosol | - | BTG_RS00005 and BTG_RS12620 and BTG_RS19850 and BTG_RS20020 and (BTG_RS27335 or BTG_RS11510) and BTG_RS20715 and BTG_RS20025 and unknown gene and BTG_RS00045 and BTG_RS20590 and BTG_RS20720 and BTG_RS00170 and unknown gene | -
Boundary reactions, cytosol, leaves the system: 4-Hydroxy-benzyl alcohol; 5-deoxyribose; 5-Methylthio-D-ribose; S-Adenosyl-4-methylthio-2-oxobutanoate; Hydroquinone; Sodium; Biotin; 5-Deoxyadenosine; teichuronic acid (GlcA + GalNac, 45 repeating unit); [ThiS protein].
Boundary reactions, cytosol, both ways: 4,5-dihydroxy-2,3-pentanedione; Produced biomass; Peptidoglycan polymer (n-1 subunits); Sulfur; Thiocarboxy-[ThiS protein].
Boundary reactions, extracellular space, both ways: 1,2-Diacyl-sn-glycerol (dioctadecanoyl, n-C18:0); 2-Hydroxyphenylacetate; 4-Aminobutanoate; 5-Aminosalicylic Acid (Mesalamine); 5-Fluorouracil; 5-Methylthioadenosine; 7-Aminoclonazepam; L-cysteate(1-); Tyr-194 of apo-glycogenin protein (primer for glycogen synthesis); Acetate; N-Acetyl-5-Aminosalicylic Acid; Acetoacetate; Acetaldehyde; N-acetyl-D-glucosamine; N-Acetylisoniazid; (R)-Acetoin; Adenosylcobalamin; D-alanine; L-alanine; L-alanyl-L-aspartate; L-alanyl-L-glutamine; L-alanyl-L-glutamate; L-alanylglycine; L-alanyl-L-histidine; L-alanyl-L-leucine; L-alanyl-L-threonine; 7-Amino Nitrozepam; Arbutin; L-arginine; Arsenobetaine; arsenite; arsenate; L-aspartate; (R)-3-hydroxybutyrate; Biotin; Butyrate; butanesulfonate; benzoate; Benzamide; calcium(2+); Cadmium; cellobiose; L-cysteinylglycine; Chloramphenicol; Choline; Citrate; Chloride; Carbon dioxide; Co2+; crotonobetaine; Cu2+; Clonazepam; Dextrin; Gemcitabine; 2,2-Difluorodeoxyuridine; 2-deoxy-D-ribose; ethanesulfonate; Ethanol; 5-Fluorocytosine; Fe2+; Fe3+; Ferrichrome; Folate; Formate; D-Fructose; galactitol; D-Glucosamine; gamma-butyrobetaine; glycolaldehyde; D-glucose; D-gluconate; L-glutamine; L-glutamate; Glycine; Glycyl-L-asparagine; Glycyl-L-aspartate; glycine betaine; Glycerol; Glycerol 3-phosphate; Gly-Cys; Glycyl-L-glutamine; Glycyl-L-glutamate; glycogen, structure 2 (glycogenin-1,6-{7[1,4-Glc], 4[1,4-Glc]}); glycogen, structure 4 (glycogenin-1,6-{2[1,4-Glc], [1,4-Glc]}); glycogen, structure 5 (glycogenin-2[1,4-Glc]); Glycylleucine; Glycyl-L-methionine; Glycylphenylalanine; Glycylproline; Glycyl-L-tyrosine; proton; Water; Hydrogen sulfide; hexanesulfonate; Hg2+; Hypoxanthine; L-isoleucine; Isethionic acid; Isoniazid; potassium; L-lactate; L-leucine; L-lysine; Maltose; Maltohexaose; maltotriose; D-Mannose; methanol; D-Methionine; L-methionine; L-methionyl-L-alanine; L-methionine-R-sulfoxide; L-Methionine Sulfoxide; magnesium; Mn2+; D-Mannitol; Molybdate; 3-(n-Morpholino)Propanesulfonic Acid; Menaquinone 8; methanesulfonate; Sodium; Nicotinate; Nitrosochloramphenicol; Ammonium; NMN; Nitrite; Nitrate; Nitrazepam, Benzalin, Neozepam; O2; Ornithine; oxalate(2-); Lead; Protoheme; hydrogenphosphate; Pimelate; (R)-Pantothenate; Diphosphate; L-proline; Putrescine; R406; R788 (Fostamatinib); D-ribose; Riboflavin; Salicin; D-glucitol; D-serine; L-serine; sulfate; Spermidine; starch, structure 1 (1,6-{7[1,4-Glc], 4[1,4-Glc]}).
Boundary reactions, extracellular space, both ways: starch, structure 2 (1,6-{2[1,4-Glc], [1,4-Glc]}); Succinate; Sucrose; sulfoacetate; Taurine; Thiamin; Trehalose; uracil; L-valine; Xanthine; Zinc.

Subsystem: Exchange/demand reaction